One subsystem of AGORA2 Escherichia coli Jurua 20 10, a genome-scale metabolic model of Escherichia coli Jurua 20 10, version 2.01: 17 reactions and 30 genes.

1. N-Acetylneuraminate lyase, EC 4.1.3.3
   N-acetylneuraminate -> N-acetyl-D-mannosamine + Pyruvate  (cytosol)
   Genes: (WP_000224721.1 or ECJURUA2010_RS18570) or (ECJURUA2010_RS18570 or WP_000224721.1)
   Rhea 23299; KEGG R01811; MetaNetX MNXR95296

2. N-Acetyl-D-Mannosamine Kinase, EC 2.7.1.60
   N-acetyl-D-mannosamine + ATP -> N-acetyl-D-mannosamine 6-phosphate(2-) + ADP + proton  (cytosol)
   Genes: ECJURUA2010_RS18555 or WP_000209003.1
   Rhea 25256; KEGG R02705; MetaNetX MNXR95805

3. N-acetylmannosamine 6-phosphate epimerase, EC 5.1.3.9
   N-acetyl-D-mannosamine 6-phosphate(2-) <-> N-acetyl-D-glucosamine 6-phosphate(2-)  (cytosol)
   Genes: WP_001356008.1 or ECJURUA2010_RS18560
   MetaNetX MNXR81674

4. Phosphoacetylglucosamine Mutase, EC 5.4.2.3
   N-acetyl-D-glucosamine 6-phosphate(2-) <-> N-Acetyl-D-glucosamine 1-phosphate  (cytosol)
   Genes: WP_000090624.1 or ECJURUA2010_RS24765 or WP_000816471.1
   MetaNetX MNXR95250

5. UDP-N-Acetylglucosamine Diphosphorylase, EC 2.7.7.23
   N-Acetyl-D-glucosamine 1-phosphate + proton + UTP -> Diphosphate + UDP-N-acetyl-alpha-D-glucosamine(2-)  (cytosol)
   Genes: 1116000.3.4196_5_4.peg
   MetaNetX MNXR105033

6. UDP-N-acetylglucosamine 2-epimerase, EC 5.1.3.14
   UDP-N-acetyl-alpha-D-glucosamine(2-) <-> UDP-N-acetyl-D-mannosamine  (cytosol)
   Genes: WP_000866670.1 or ECJURUA2010_RS21550
   MetaNetX MNXR55976

7. UDP-N-acetyl-D-mannosamine oxidoreductase, EC 1.1.1.336
   Water + 2 Nicotinamide adenine dinucleotide + UDP-N-acetyl-D-mannosamine -> 3 proton + 2 Nicotinamide adenine dinucleotide - reduced + UDP-N-acetyl-D-mannosaminouronate  (cytosol)
   Genes: WP_000006625.1 or ECJURUA2010_RS21555
   MetaNetX MNXR55975

8. UDP-N-acetyl-D-glucosamine 2-epimerase (Hydrolysis), EC 3.2.1.183, 5.1.3.14, 5.1.3.7
   Water + UDP-N-acetyl-alpha-D-glucosamine(2-) <-> N-acetyl-D-mannosamine + proton + UDP  (cytosol)
   Genes: WP_000866670.1 or ECJURUA2010_RS21550
   KEGG R00414; MetaNetX MNXR105025

9. UDP-N-Acetylglucosamine 4-Epimerase, EC 5.1.3.7
   UDP-N-acetyl-alpha-D-glucosamine(2-) <-> UDP-N-acetyl-D-galactosamine(2-)  (cytosol)
   Genes: ECJURUA2010_RS04040 or (WP_001265443.1 or ECJURUA2010_RS04040)
   MetaNetX MNXR55978

10. UDP-N-acetylglucosamine acyltransferase, EC 2.3.1.129
   (R)-3-Hydroxytetradecanoyl-[acyl-carrier protein] + UDP-N-acetyl-alpha-D-glucosamine(2-) <-> acyl carrier protein + UDP-3-O-(3-hydroxytetradecanoyl)-N-acetylglucosamine  (cytosol)
   Genes: WP_000565966.1 or ECJURUA2010_RS25805
   MetaNetX MNXR38095

11. UDP-N-acetylglucosamine 1-carboxyvinyltransferase (EC 2.5.1.7)
   Phosphoenolpyruvate + UDP-N-acetyl-alpha-D-glucosamine(2-) <-> hydrogenphosphate + UDP-N-acetyl-3-O-(1-carboxyvinyl)-D-glucosamine  (cytosol)
   Genes: WP_000357259.1 or ECJURUA2010_RS18415
   MetaNetX MNXR55980

12. N-Acetylglucosamine-6-Phosphate Deacetylase, EC 3.5.1.25
   N-acetyl-D-glucosamine 6-phosphate(2-) + Water -> Acetate + D-Glucosamine 6-phosphate  (cytosol)
   Genes: ECJURUA2010_RS03605 or WP_001324786.1 or WP_000271155.1
   Rhea 22939; KEGG R02059; MetaNetX MNXR95528

13. Glucosamine-6-Phosphate Deaminase, EC 3.5.99.6
   D-Glucosamine 6-phosphate + Water -> D-Fructose 6-phosphate + Ammonium  (cytosol)
   Genes: ECJURUA2010_RS03610 or WP_000766897.1 or WP_001237070.1
   Rhea 12175; KEGG R00765; MetaNetX MNXR99905

14. Glutamine-Fructose-6-Phosphate Transaminase, EC 2.6.1.16
   D-Fructose 6-phosphate + L-glutamine -> D-Glucosamine 6-phosphate + L-glutamate  (cytosol)
   Genes: 1116000.3.4195.peg
   MetaNetX MNXR100107

15. Hexosaminidase, EC 3.2.1.52
   N,N-diacetylchitobiose + Water <-> 2 N-acetyl-D-glucosamine  (cytosol)
   Genes: WP_000529331.1
   MetaNetX MNXR5635

16. UDPglucosamine 4-epimerase
   UDP-glucosamine <-> UDP-galactosamine  (cytosol)
   Genes: WP_001265443.1 or ECJURUA2010_RS04040

17. Hexokinase (D-Glucosamine:ATP), EC 2.7.1.1, 2.7.1.8
   ATP + D-Glucosamine -> ADP + D-Glucosamine 6-phosphate + proton  (cytosol)
   Genes: ECJURUA2010_RS11950 or WP_001208134.1
   Rhea 10951; KEGG R01961; MetaNetX MNXR100613

Subsystem: Aminosugar metabolism